ABA precursors in an organism or community that the file does not name
Subsystem of Model Exported from COBRA Toolbox (emilpaulitz/PCM), a genome-scale metabolic model of an organism or community that the file does not name. It holds 10 reactions and 3 genes.

- Violaxanthin + 0.448082 prot_standard → neoxanthin in the chloroplast. violaxanthin-neoxanthin isomerase (epoxide-opening) (EC 5.3.99.9), no gene assigned. Rhea 10128, 10129; KEGG R06948; MetaNetX MNXR145778.
- neoxanthin + 0.448082 prot_standard → Violaxanthin in the chloroplast. violaxanthin-neoxanthin isomerase (epoxide-opening) (reversible) (EC 5.3.99.9), no gene assigned. Rhea 10128, 10129; KEGG R06948; MetaNetX MNXR145778.
- neoxanthin + 10.2201 prot_G00995 → 9'-cis-Neoxanthin in the chloroplast. rxn04758 (EC 1.14.15.24), encoded by ATJea_4G32540. KEGG R06949; MetaNetX MNXR110672.
- 9'-cis-Neoxanthin + 10.2201 prot_G00995 → neoxanthin in the chloroplast. R06949 (reversible) (EC 1.14.15.24), encoded by ATJea_4G32540. KEGG R06949; MetaNetX MNXR110672.
- neoxanthin + 0.413343 prot_G01296 → 9'-cis-Neoxanthin in the chloroplast. rxn04758 (EC 1.14.15.24), encoded by ATJea_5G51440. KEGG R06949; MetaNetX MNXR110672.
- 9'-cis-Neoxanthin + 0.413343 prot_G01296 → neoxanthin in the chloroplast. R06949 (reversible) (EC 1.14.15.24), encoded by ATJea_5G51440. KEGG R06949; MetaNetX MNXR110672.
- O2, oxygen + 9'-cis-Neoxanthin + 0.677091 prot_G00707 → Xanthoxin + C25-Allenic-apo-aldehyde in the chloroplast. 9'-cis-Neoxanthin:9-cis-epoxycarotenoid dioxygenase (EC 1.13.11.51), encoded by ATJea_3G23550. Rhea 19677, 19678; KEGG R06952; MetaNetX MNXR110675.
- Xanthoxin + C25-Allenic-apo-aldehyde + 0.447589 prot_G00707 → O2, oxygen + 9'-cis-Neoxanthin in the chloroplast. 9'-cis-Neoxanthin:9-cis-epoxycarotenoid dioxygenase (reversible) (EC 1.13.11.51), encoded by ATJea_3G23550. Rhea 19677, 19678; KEGG R06952; MetaNetX MNXR110675.
- Xanthoxin [chloroplast] → Xanthoxin [cytosol]. Xanthoxin transporter, precursor for ABA production, no gene assigned. 10.1073/pnas.2502160122
Boundary reactions, chloroplast, leaves the system: C25-Allenic-apo-aldehyde.